# Cardiolipin Biosynthesis CL(a-13:0/a-13:0/i-22:0/i-21:0) (SMP0043946, PW044850)

Organism: Homo sapiens
Category: Disease

## Steps
1. NADH + Dihydroxyacetone phosphate + Hydrogen Ion => NAD + Glycerol 3-phosphate; enzyme: Glycerol-3-phosphate dehydrogenase [NAD(+)], cytoplasmic (GPD1)
2. Anteisotridecanoyl-CoA + Glycerol 3-phosphate => Coenzyme A + LPA(a-13:0/0:0); enzyme: Glycerol-3-phosphate acyltransferase 1, mitochondrial (GPAM)
3. Anteisotridecanoyl-CoA + LPA(a-13:0/0:0) => Coenzyme A + PA(a-13:0/a-13:0); enzyme: 1-acyl-sn-glycerol-3-phosphate acyltransferase epsilon (AGPAT5)
4. Cytidine triphosphate + PA(a-13:0/a-13:0) => CDP-DG(a-13:0/a-13:0) + Pyrophosphate; enzyme: Phosphatidate cytidylyltransferase 2 (CDS2); EC 2.7.7.41
5. CDP-DG(a-13:0/a-13:0) + Glycerol 3-phosphate => Cytidine monophosphate + PGP(a-13:0/a-13:0); enzyme: CDP-diacylglycerol--glycerol-3-phosphate 3-phosphatidyltransferase, mitochondrial (PGS1); EC 2.7.8.5
6. Water + PGP(a-13:0/a-13:0) => Phosphate + PG(a-13:0/a-13:0); enzyme: Phosphatidylglycerophosphatase and protein-tyrosine phosphatase 1 (PTPMT1)
7. CDP-DG(i-22:0/i-21:0) + PG(a-13:0/a-13:0) => Cytidine monophosphate + CL(a-13:0/a-13:0/i-22:0/i-21:0); enzyme: Cardiolipin synthase (CRLS1)

## Linked pathways
Glycolysis via Dihydroxyacetone phosphate

## Proteins
Phosphatidate cytidylyltransferase 2 (CDS2, O95674); Cardiolipin synthase (CRLS1, Q9UJA2); CDP-diacylglycerol--glycerol-3-phosphate 3-phosphatidyltransferase, mitochondrial (PGS1, Q32NB8); Glycerol-3-phosphate acyltransferase 1, mitochondrial (GPAM, Q9HCL2); Glycerol-3-phosphate dehydrogenase [NAD(+)], cytoplasmic (GPD1, P21695); Phosphatidylglycerophosphatase and protein-tyrosine phosphatase 1 (PTPMT1, Q8WUK0); 1-acyl-sn-glycerol-3-phosphate acyltransferase epsilon (AGPAT5, Q9NUQ2)

## Metabolites
Anteisotridecanoyl-CoA; CDP-DG(a-13:0/a-13:0); CDP-DG(i-22:0/i-21:0); CL(a-13:0/a-13:0/i-22:0/i-21:0); Coenzyme A; Cytidine monophosphate; Cytidine triphosphate; Dihydroxyacetone phosphate; Glycerol 3-phosphate; Hydrogen Ion; LPA(a-13:0/0:0); NAD; NADH; PA(a-13:0/a-13:0); PG(a-13:0/a-13:0); PGP(a-13:0/a-13:0); Phosphate; Pyrophosphate; Water

## Summary
Cardiolipin (CL) is an important component of the inner mitochondrial membrane where it constitutes about 20% of the total lipid composition. It is essential for the optimal function of numerous enzymes that are involved in mitochondrial energy metabolism. (Wikipedia) Cardiolipin biosynthesis occurs mainly in the mitochondria, but there also exists an alternative synthesis route for CDP-diacylglycerol that takes place in the endoplasmic reticulum. This second route may supplement this pathway. All membrane-localized enzymes are coloured dark green in the image. First, dihydroxyacetone phosphate (or glycerone phosphate) from glycolysis is used by the cytosolic enzyme glycerol-3-phosphate dehydrogenase [NAD(+)] to synthesize sn-glycerol 3-phosphate. Second, the mitochondrial outer membrane enzyme glycerol-3-phosphate acyltransferase esterifies an acyl-group to the sn-1 position of sn-glycerol 3-phosphate to form 1-acyl-sn-glycerol 3-phosphate (lysophosphatidic acid or LPA). Third, the enzyme 1-acyl-sn-glycerol-3-phosphate acyltransferase converts LPA into phosphatidic acid (PA or 1,2-diacyl-sn-glycerol 3-phosphate) by esterifying an acyl-group to the sn-2 position of the glycerol backbone. PA is then transferred to the inner mitochondrial membrane to continue cardiolipin synthesis. Fourth, magnesium-dependent phosphatidate cytidylyltransferase catalyzes the conversion of PA into CDP-diacylglycerol. Fifth, CDP-diacylglycerol--glycerol-3-phosphate 3-phosphatidyltransferase synthesizes phosphatidylglycerophosphate (PGP). Sixth, phosphatidylglycerophosphatase and protein-tyrosine phosphatase dephosphorylates PGP to form phosphatidylglycerol (PG). Last, cardiolipin synthase catalyzes the synthesis of cardiolipin by transferring a phosphatidyl group from a second CDP-diacylglycerol to PG. It requires a divalent metal cation cofactor. Newly synthesized cardiolipins undergo remodeling, a process carried out by the enzyme tafazzin. A mutated tafazzin gene disrupts this post-synthetic remodeling and causes Barth syndrome (BTHS), an X-linked human disease (PMID: 16973164). BTHS patients seem to lack acyl specificity and consequently, many potential cardiolipin species can exist (PMID: 16226238).

## References
PMID 16678169, PMID 21173190, PMID 22409430, PMID 18238778, PMID 16460752, PMID 24549054, PMID 7772607, PMID 14702039, PMID 17974005